Transport, periplasmatic in Shigella flexneri 2002017 (part 5 of 6)
Subsystem of AGORA2 Shigella flexneri 2002017, a genome-scale metabolic model of Shigella flexneri 2002017, version 2.01. It holds 1091 reactions.

reaction | equation | compartment | EC | gene rule | PMID
D-Mannitol diffusion extracellular to periplasm | D-Mannitol [extracellular space] <=> D-Mannitol [periplasm] | several | - | - | -
mannitol transport via PEP:Pyr PTS, periplasmatic | D-Mannitol [periplasm] + Phosphoenolpyruvate [cytosol] => D-Mannitol 1-phosphate [cytosol] + Pyruvate [cytosol] | several | - | - | -
3-(n-Morpholino)Propanesulfonic Acid diffusion extracellular to periplasm | 3-(n-Morpholino)Propanesulfonic Acid [extracellular space] <=> 3-(n-Morpholino)Propanesulfonic Acid [periplasm] | several | - | - | -
MOPS transport via ABC system, periplasmatic | ATP [cytosol] + H2O [cytosol] + 3-(n-Morpholino)Propanesulfonic Acid [periplasm] => ADP [cytosol] + H+ [cytosol] + 3-(n-Morpholino)Propanesulfonic Acid [cytosol] + phosphate [cytosol] | several | - | - | -
Morphine 3-Glucuronide diffusion extracellular to periplasm | Morphine 3-Glucuronide [extracellular space] <=> Morphine 3-Glucuronide [periplasm] | several | - | - | -
Glucuronate transport in via proton symport Morphine 3-Glucuronide, periplasmatic | H+ [periplasm] + Morphine 3-Glucuronide [periplasm] => H+ [cytosol] + Morphine 3-Glucuronide [cytosol] | several | - | - | -
Morphine 6-Glucuronide diffusion extracellular to periplasm | Morphine 6-Glucuronide [extracellular space] <=> Morphine 6-Glucuronide [periplasm] | several | - | - | -
Glucuronate transport in via proton symport Morphine 6-Glucuronide, periplasmatic | H+ [periplasm] + Morphine 6-Glucuronide [periplasm] => H+ [cytosol] + Morphine 6-Glucuronide [cytosol] | several | - | - | -
beta-glucuronidase reaction product export Morphine, periplasmatic | Morphine [cytosol] => Morphine [periplasm] | several | - | - | -
Morphine diffusion extracellular to periplasm | Morphine [extracellular space] <=> Morphine [periplasm] | several | - | - | -
methanesulfonate diffusion extracellular to periplasm | methanesulfonate [extracellular space] <=> methanesulfonate [periplasm] | several | - | - | -
methanesulfonate transport via ABC system (periplasm), periplasmatic | ATP [cytosol] + H2O [cytosol] + methanesulfonate [periplasm] => ADP [cytosol] + H+ [cytosol] + methanesulfonate [cytosol] + phosphate [cytosol] | several | - | - | -
Metronidazole Beta-D-Glucuronide diffusion extracellular to periplasm | Metronidazole Beta-D-Glucuronide [extracellular space] <=> Metronidazole Beta-D-Glucuronide [periplasm] | several | - | - | -
Glucuronate transport in via proton symport Metronidazole Beta-D-Glucuronide, periplasmatic | H+ [periplasm] + Metronidazole Beta-D-Glucuronide [periplasm] => H+ [cytosol] + Metronidazole Beta-D-Glucuronide [cytosol] | several | - | - | -
beta-glucuronidase reaction product export Metronidazole, periplasmatic | Metronidazole [cytosol] => Metronidazole [periplasm] | several | - | - | -
Metronidazole diffusion extracellular to periplasm | Metronidazole [extracellular space] <=> Metronidazole [periplasm] | several | - | - | -
Sodium diffusion extracellular to periplasm | Sodium [extracellular space] <=> Sodium [periplasm] | several | - | - | -
Nicotinate diffusion extracellular to periplasm | Nicotinate [extracellular space] <=> Nicotinate [periplasm] | several | - | - | -
sodium transport out via proton antiport, periplasmatic | H+ [periplasm] + Sodium [cytosol] => H+ [cytosol] + Sodium [periplasm] | several | - | - | -
Nicotinamide diffusion extracellular to periplasm | Nicotinamide [extracellular space] <=> Nicotinamide [periplasm] | several | - | - | -
Nitrosochloramphenicol diffusion extracellular to periplasm | Nitrosochloramphenicol [extracellular space] <=> Nitrosochloramphenicol [periplasm] | several | - | - | -
Transport of Ammonium ion, periplasmatic | Ammonium [periplasm] <=> Ammonium [cytosol] | several | - | - | -
Ammonium diffusion extracellular to periplasm | Ammonium [extracellular space] <=> Ammonium [periplasm] | several | - | - | -
NMN diffusion extracellular to periplasm | NMN [extracellular space] <=> NMN [periplasm] | several | - | - | -
NMN permease, periplasmatic | NMN [periplasm] => NMN [cytosol] | several | - | - | -
Nitrite diffusion extracellular to periplasm | Nitrite [extracellular space] <=> Nitrite [periplasm] | several | - | - | -
nitrite transport in via proton symport, irreversible, periplasmatic | H+ [periplasm] + Nitrite [periplasm] => H+ [cytosol] + Nitrite [cytosol] | several | - | - | -
nitrate transport in via nitrite antiport, periplasmatic | Nitrite [cytosol] + Nitrate [periplasm] => Nitrite [periplasm] + Nitrate [cytosol] | several | - | - | -
Nitrate diffusion extracellular to periplasm | Nitrate [extracellular space] <=> Nitrate [periplasm] | several | - | - | -
Nisoldipine (M5) Glucuronide diffusion extracellular to periplasm | Nisoldipine (M5) Glucuronide [extracellular space] <=> Nisoldipine (M5) Glucuronide [periplasm] | several | - | - | -
Glucuronate transport in via proton symport Nisoldipine (M5) Glucuronide, periplasmatic | H+ [periplasm] + Nisoldipine (M5) Glucuronide [periplasm] => H+ [cytosol] + Nisoldipine (M5) Glucuronide [cytosol] | several | - | - | -
beta-glucuronidase reaction product export Nisoldipine (M5), periplasmatic | Nisoldipine (M5) [cytosol] => Nisoldipine (M5) [periplasm] | several | - | - | -
Nisoldipine (M5) diffusion extracellular to periplasm | Nisoldipine (M5) [extracellular space] <=> Nisoldipine (M5) [periplasm] | several | - | - | -
Norverapamil Glucuronide diffusion extracellular to periplasm | Norverapamil Glucuronide [extracellular space] <=> Norverapamil Glucuronide [periplasm] | several | - | - | -
Glucuronate transport in via proton symport Norverapamil Glucuronide, periplasmatic | H+ [periplasm] + Norverapamil Glucuronide [periplasm] => H+ [cytosol] + Norverapamil Glucuronide [cytosol] | several | - | - | -
Norverapamil diffusion extracellular to periplasm | Norverapamil [extracellular space] <=> Norverapamil [periplasm] | several | - | - | -
Nitrazepam, Benzalin, Neozepam diffusion extracellular to periplasm | Nitrazepam, Benzalin, Neozepam [extracellular space] <=> Nitrazepam, Benzalin, Neozepam [periplasm] | several | - | - | -
N-Hydroxylated Phenacetin Glucuronide diffusion extracellular to periplasm | N-Hydroxylated Phenacetin Glucuronide [extracellular space] <=> N-Hydroxylated Phenacetin Glucuronide [periplasm] | several | - | - | -
Glucuronate transport in via proton symport N-Hydroxylated Phenacetin Glucuronide, periplasmatic | N-Hydroxylated Phenacetin Glucuronide [periplasm] + H+ [periplasm] => N-Hydroxylated Phenacetin Glucuronide [cytosol] + H+ [cytosol] | several | - | - | -
beta-glucuronidase reaction product export N-Hydroxylated Phenacetin, periplasmatic | N-Hydroxylated Phenacetin [cytosol] => N-Hydroxylated Phenacetin [periplasm] | several | - | - | -
N-Hydroxylated Phenacetin diffusion extracellular to periplasm | N-Hydroxylated Phenacetin [extracellular space] <=> N-Hydroxylated Phenacetin [periplasm] | several | - | - | -
O2 diffusion extracellular to periplasm | O2 [extracellular space] <=> O2 [periplasm] | several | - | - | -
O2 Transport (Diffusion), periplasmatic | O2 [periplasm] <=> O2 [cytosol] | several | - | - | -
octadecanoate (n-C18:0) diffusion extracellular to periplasm | octadecanoate (n-C18:0) [extracellular space] <=> octadecanoate (n-C18:0) [periplasm] | several | - | - | -
Octadecanoate transport via proton symport, periplasmatic | H+ [periplasm] + octadecanoate (n-C18:0) [periplasm] => H+ [cytosol] + octadecanoate (n-C18:0) [cytosol] | several | - | - | -
O-Desmethylepigalantamine Glucuronide diffusion extracellular to periplasm | O-Desmethylepigalantamine Glucuronide [extracellular space] <=> O-Desmethylepigalantamine Glucuronide [periplasm] | several | - | - | -
Glucuronate transport in via proton symport O-Desmethylepigalantamine Glucuronide, periplasmatic | H+ [periplasm] + O-Desmethylepigalantamine Glucuronide [periplasm] => H+ [cytosol] + O-Desmethylepigalantamine Glucuronide [cytosol] | several | - | - | -
beta-glucuronidase reaction product export O-Desmethylepigalantamine, periplasmatic | O-Desmethylepigalantamine [cytosol] => O-Desmethylepigalantamine [periplasm] | several | - | - | -
O-Desmethylepigalantamine diffusion extracellular to periplasm | O-Desmethylepigalantamine [extracellular space] <=> O-Desmethylepigalantamine [periplasm] | several | - | - | -
O-Desmethylgalantamine Glucuronide diffusion extracellular to periplasm | O-Desmethylgalantamine Glucuronide [extracellular space] <=> O-Desmethylgalantamine Glucuronide [periplasm] | several | - | - | -
Glucuronate transport in via proton symport O-Desmethylgalantamine Glucuronide, periplasmatic | H+ [periplasm] + O-Desmethylgalantamine Glucuronide [periplasm] => H+ [cytosol] + O-Desmethylgalantamine Glucuronide [cytosol] | several | - | - | -
beta-glucuronidase reaction product export O-Desmethylgalantamine, periplasmatic | O-Desmethylgalantamine [cytosol] => O-Desmethylgalantamine [periplasm] | several | - | - | -
O-Desmethylgalantamine diffusion extracellular to periplasm | O-Desmethylgalantamine [extracellular space] <=> O-Desmethylgalantamine [periplasm] | several | - | - | -
Etravarine Monohydroxylated Glucuronide (M7) diffusion extracellular to periplasm | Etravarine Monohydroxylated Glucuronide (M7) [extracellular space] <=> Etravarine Monohydroxylated Glucuronide (M7) [periplasm] | several | - | - | -
Glucuronate transport in via proton symport Etravarine Monohydroxylated Glucuronide (M7), periplasmatic | H+ [periplasm] + Etravarine Monohydroxylated Glucuronide (M7) [periplasm] => H+ [cytosol] + Etravarine Monohydroxylated Glucuronide (M7) [cytosol] | several | - | - | -
beta-glucuronidase reaction product export Etravarine Monohydroxylated (M1  M2  M3), periplasmatic | Etravarine Monohydroxylated (M1, M2, M3) [cytosol] => Etravarine Monohydroxylated (M1, M2, M3) [periplasm] | several | - | - | -
Etravarine Monohydroxylated (M1, M2, M3) diffusion extracellular to periplasm | Etravarine Monohydroxylated (M1, M2, M3) [extracellular space] <=> Etravarine Monohydroxylated (M1, M2, M3) [periplasm] | several | - | - | -
Phenobarbital O-Glucuronide diffusion extracellular to periplasm | Phenobarbital O-Glucuronide [extracellular space] <=> Phenobarbital O-Glucuronide [periplasm] | several | - | - | -
Glucuronate transport in via proton symport Phenobarbital O-Glucuronide, periplasmatic | H+ [periplasm] + Phenobarbital O-Glucuronide [periplasm] => H+ [cytosol] + Phenobarbital O-Glucuronide [cytosol] | several | - | - | -
beta-glucuronidase reaction product export P-Hydroxyphenobarbital, periplasmatic | P-Hydroxyphenobarbital [cytosol] => P-Hydroxyphenobarbital [periplasm] | several | - | - | -
P-Hydroxyphenobarbital diffusion extracellular to periplasm | P-Hydroxyphenobarbital [extracellular space] <=> P-Hydroxyphenobarbital [periplasm] | several | - | - | -
Lead diffusion extracellular to periplasm | Lead [extracellular space] <=> Lead [periplasm] | several | - | - | -
Lead (Pb+2) ABC transporter, periplasmatic | ATP [cytosol] + H2O [cytosol] + Lead [cytosol] => ADP [cytosol] + H+ [cytosol] + Lead [periplasm] + phosphate [cytosol] | several | - | - | -
p-Cresol diffusion extracellular to periplasm | p-Cresol [extracellular space] <=> p-Cresol [periplasm] | several | - | - | -
p-cresol transport via proton symport, periplasmatic | H+ [periplasm] + p-Cresol [periplasm] <=> H+ [cytosol] + p-Cresol [cytosol] | several | - | - | -
L-phenylalanine diffusion extracellular to periplasm | L-phenylalanine [extracellular space] <=> L-phenylalanine [periplasm] | several | - | - | -
L-phenylalanine transport via proton symport, periplasmatic | H+ [periplasm] + L-phenylalanine [periplasm] => H+ [cytosol] + L-phenylalanine [cytosol] | several | - | - | -
Transport of L-Phenylalanine  via Diffusion, periplasmatic | L-phenylalanine [periplasm] <=> L-phenylalanine [cytosol] | several | - | - | -
3-(3-Hydroxyphenyl)Propionate Glucuronide diffusion extracellular to periplasm | 3-(3-Hydroxyphenyl)Propionate Glucuronide [extracellular space] <=> 3-(3-Hydroxyphenyl)Propionate Glucuronide [periplasm] | several | - | - | -
Glucuronate transport in via proton symport 3-(3-Hydroxyphenyl)Propionate Glucuronide, periplasmatic | H+ [periplasm] + 3-(3-Hydroxyphenyl)Propionate Glucuronide [periplasm] => H+ [cytosol] + 3-(3-Hydroxyphenyl)Propionate Glucuronide [cytosol] | several | - | - | -
beta-glucuronidase reaction product export 3-(3-hydroxyphenyl)propionate, periplasmatic | p-hydroxyphenylpropionic acid [cytosol] => p-hydroxyphenylpropionic acid [periplasm] | several | - | - | -
p-hydroxyphenylpropionic acid diffusion extracellular to periplasm | p-hydroxyphenylpropionic acid [extracellular space] <=> p-hydroxyphenylpropionic acid [periplasm] | several | - | - | -
Phenacetin Glucuronide diffusion extracellular to periplasm | Phenacetin Glucuronide [extracellular space] <=> Phenacetin Glucuronide [periplasm] | several | - | - | -
Glucuronate transport in via proton symport Phenacetin Glucuronide, periplasmatic | H+ [periplasm] + Phenacetin Glucuronide [periplasm] => H+ [cytosol] + Phenacetin Glucuronide [cytosol] | several | - | - | -
Pimelate diffusion extracellular to periplasm | Pimelate [extracellular space] <=> Pimelate [periplasm] | several | - | - | -
pimelate transport via diffusion, reversible, periplasmatic | Pimelate [periplasm] <=> Pimelate [cytosol] | several | - | - | -
phosphate transport via ABC system, periplasmatic | ATP [cytosol] + H2O [cytosol] + phosphate [periplasm] => ADP [cytosol] + H+ [cytosol] + 2 phosphate [cytosol] | several | - | - | -
PIt6b irreversible, periplasmatic | H+ [periplasm] + phosphate [periplasm] => H+ [cytosol] + phosphate [cytosol] | several | - | - | -
PIt7ir, periplasmatic | 3 Sodium [periplasm] + phosphate [periplasm] => 3 Sodium [cytosol] + phosphate [cytosol] | several | - | - | -
hydrogenphosphate diffusion extracellular to periplasm | phosphate [extracellular space] <=> phosphate [periplasm] | several | - | - | -
(R)-Pantothenate diffusion extracellular to periplasm | (R)-Pantothenate [extracellular space] <=> (R)-Pantothenate [periplasm] | several | - | - | -
Pantothenate sodium symporter, periplasmatic | Sodium [periplasm] + (R)-Pantothenate [periplasm] => Sodium [cytosol] + (R)-Pantothenate [cytosol] | several | - | - | -
propionate diffusion extracellular to periplasm | Propionate [extracellular space] <=> Propionate [periplasm] | several | - | - | -
propionate transport in via proton symport irreversible, periplasmatic | H+ [periplasm] + Propionate [periplasm] => H+ [cytosol] + Propionate [cytosol] | several | - | - | -
Propionate transport via proton symport reversible, periplasmatic | H+ [cytosol] + Propionate [cytosol] <=> H+ [periplasm] + Propionate [periplasm] | several | - | - | -
Diphosphate exporter, periplasmatic | Diphosphate [cytosol] => Diphosphate [periplasm] | several | - | - | -
Diphosphate diffusion extracellular to periplasm | Diphosphate [extracellular space] <=> Diphosphate [periplasm] | several | - | - | -
Phenylpropanoate diffusion extracellular to periplasm | Phenylpropanoate [extracellular space] <=> Phenylpropanoate [periplasm] | several | - | - | -
3-phenylpropionate transport via proton symport, reversible, periplasmatic | H+ [periplasm] + Phenylpropanoate [periplasm] <=> H+ [cytosol] + Phenylpropanoate [cytosol] | several | - | - | -
Probenecid Acyl Beta-D-Glucuronide diffusion extracellular to periplasm | Probenecid Acyl Beta-D-Glucuronide [extracellular space] <=> Probenecid Acyl Beta-D-Glucuronide [periplasm] | several | - | - | -
Glucuronate transport in via proton symport Probenecid Acyl Beta-D-Glucuronide, periplasmatic | H+ [periplasm] + Probenecid Acyl Beta-D-Glucuronide [periplasm] => H+ [cytosol] + Probenecid Acyl Beta-D-Glucuronide [cytosol] | several | - | - | -
beta-glucuronidase reaction product export Probenecid, periplasmatic | Probenecid [cytosol] => Probenecid [periplasm] | several | - | - | -
Probenecid diffusion extracellular to periplasm | Probenecid [extracellular space] <=> Probenecid [periplasm] | several | - | - | -
Prontosil Glucuronide diffusion extracellular to periplasm | Prontosil Glucuronide [extracellular space] <=> Prontosil Glucuronide [periplasm] | several | - | - | -
Glucuronate transport in via proton symport Prontosil Glucuronide, periplasmatic | H+ [periplasm] + Prontosil Glucuronide [periplasm] => H+ [cytosol] + Prontosil Glucuronide [cytosol] | several | - | - | -
beta-glucuronidase reaction product export Prontosil, periplasmatic | Prontosil [cytosol] => Prontosil [periplasm] | several | - | - | -
Prontosil diffusion extracellular to periplasm | Prontosil [extracellular space] <=> Prontosil [periplasm] | several | - | - | -
Propranolol Glucuronide diffusion extracellular to periplasm | Propranolol Glucuronide [extracellular space] <=> Propranolol Glucuronide [periplasm] | several | - | - | -
Glucuronate transport in via proton symport Propranolol Glucuronide, periplasmatic | H+ [periplasm] + Propranolol Glucuronide [periplasm] => H+ [cytosol] + Propranolol Glucuronide [cytosol] | several | - | - | -
beta-glucuronidase reaction product export Propranolol, periplasmatic | Propranolol [cytosol] => Propranolol [periplasm] | several | - | - | -
Propranolol diffusion extracellular to periplasm | Propranolol [extracellular space] <=> Propranolol [periplasm] | several | - | - | -
L-proline diffusion extracellular to periplasm | L-proline [extracellular space] <=> L-proline [periplasm] | several | - | - | -
Transport of Proline via Pat4, periplasmatic | L-proline [periplasm] <=> L-proline [cytosol] | several | - | - | -
L proline transport in via proton symport, periplasmatic | H+ [periplasm] + L-proline [periplasm] => H+ [cytosol] + L-proline [cytosol] | several | - | - | -
Paroxetine Mii Glucuronide diffusion extracellular to periplasm | Paroxetine Mii Glucuronide [extracellular space] <=> Paroxetine Mii Glucuronide [periplasm] | several | - | - | -
Glucuronate transport in via proton symport Paroxetine Mii Glucuronide, periplasmatic | H+ [periplasm] + Paroxetine Mii Glucuronide [periplasm] => H+ [cytosol] + Paroxetine Mii Glucuronide [cytosol] | several | - | - | -
beta-glucuronidase reaction product export Paroxetine Mii, periplasmatic | Paroxetine Mii [cytosol] => Paroxetine Mii [periplasm] | several | - | - | -
Paroxetine Mii diffusion extracellular to periplasm | Paroxetine Mii [extracellular space] <=> Paroxetine Mii [periplasm] | several | - | - | -
Paroxetine Mi Glucuronide diffusion extracellular to periplasm | Paroxetine Mi Glucuronide [extracellular space] <=> Paroxetine Mi Glucuronide [periplasm] | several | - | - | -
Glucuronate transport in via proton symport Paroxetine Mi Glucuronide, periplasmatic | H+ [periplasm] + Paroxetine Mi Glucuronide [periplasm] => H+ [cytosol] + Paroxetine Mi Glucuronide [cytosol] | several | - | - | -
beta-glucuronidase reaction product export Paroxetine Mi, periplasmatic | Paroxetine Mi [cytosol] => Paroxetine Mi [periplasm] | several | - | - | -
Paroxetine Mi diffusion extracellular to periplasm | Paroxetine Mi [extracellular space] <=> Paroxetine Mi [periplasm] | several | - | - | -
pitavastatin-glucuronide diffusion extracellular to periplasm | pitavastatin-glucuronide [extracellular space] <=> pitavastatin-glucuronide [periplasm] | several | - | - | -
Glucuronate transport in via proton symport pitavastatin-glucuronide, periplasmatic | H+ [periplasm] + pitavastatin-glucuronide [periplasm] => H+ [cytosol] + pitavastatin-glucuronide [cytosol] | several | - | - | -
beta-glucuronidase reaction product export pitavastatin, periplasmatic | pitavastatin [cytosol] => pitavastatin [periplasm] | several | - | - | -
pitavastatin diffusion extracellular to periplasm | pitavastatin [extracellular space] <=> pitavastatin [periplasm] | several | - | - | -
pravastatin glucuronide diffusion extracellular to periplasm | pravastatin glucuronide [extracellular space] <=> pravastatin glucuronide [periplasm] | several | - | - | -
Glucuronate transport in via proton symport pravastatin glucuronide, periplasmatic | H+ [periplasm] + pravastatin glucuronide [periplasm] => H+ [cytosol] + pravastatin glucuronide [cytosol] | several | - | - | -
beta-glucuronidase reaction product export pravastatin, periplasmatic | pravastatin [cytosol] => pravastatin [periplasm] | several | - | - | -
pravastatin diffusion extracellular to periplasm | pravastatin [extracellular space] <=> pravastatin [periplasm] | several | - | - | -
Pyridoxamine diffusion extracellular to periplasm | Pyridoxamine [extracellular space] <=> Pyridoxamine [periplasm] | several | - | - | -
Pyridoxamine transport via ECF transporter, periplasmatic | ATP [cytosol] + H2O [cytosol] + Pyridoxamine [periplasm] => ADP [cytosol] + H+ [cytosol] + phosphate [cytosol] + Pyridoxamine [cytosol] | several | - | - | -
Pyridoxine diffusion extracellular to periplasm | Pyridoxine [extracellular space] <=> Pyridoxine [periplasm] | several | - | - | -
Pyridoxine transport via ECF transporter, periplasmatic | ATP [cytosol] + H2O [cytosol] + Pyridoxine [periplasm] => ADP [cytosol] + H+ [cytosol] + phosphate [cytosol] + Pyridoxine [cytosol] | several | - | - | -
Pyridoxal diffusion extracellular to periplasm | Pyridoxal [extracellular space] <=> Pyridoxal [periplasm] | several | - | - | -
Pyridoxal transport via ECF transporter, periplasmatic | ATP [cytosol] + H2O [cytosol] + Pyridoxal [periplasm] => ADP [cytosol] + H+ [cytosol] + phosphate [cytosol] + Pyridoxal [cytosol] | several | - | - | -
Lactam N-Glucuronide Of R406 diffusion extracellular to periplasm | Lactam N-Glucuronide Of R406 [extracellular space] <=> Lactam N-Glucuronide Of R406 [periplasm] | several | - | - | -
Glucuronate transport in via proton symport Lactam N-Glucuronide Of R406, periplasmatic | H+ [periplasm] + Lactam N-Glucuronide Of R406 [periplasm] => H+ [cytosol] + Lactam N-Glucuronide Of R406 [cytosol] | several | - | - | -
beta-glucuronidase reaction product export R406, periplasmatic | R406 [cytosol] => R406 [periplasm] | several | - | - | -
R406 diffusion extracellular to periplasm | R406 [extracellular space] <=> R406 [periplasm] | several | - | - | -
Glucuronide R529 diffusion extracellular to periplasm | Glucuronide R529 [extracellular space] <=> Glucuronide R529 [periplasm] | several | - | - | -
Glucuronate transport in via proton symport Glucuronide R529, periplasmatic | H+ [periplasm] + Glucuronide R529 [periplasm] => H+ [cytosol] + Glucuronide R529 [cytosol] | several | - | - | -
beta-glucuronidase reaction product export R529, periplasmatic | R529 [cytosol] => R529 [periplasm] | several | - | - | -
R529 diffusion extracellular to periplasm | R529 [extracellular space] <=> R529 [periplasm] | several | - | - | -
R788 (Fostamatinib) diffusion extracellular to periplasm | R788 (Fostamatinib) [extracellular space] <=> R788 (Fostamatinib) [periplasm] | several | - | - | -
regorafenib-N-?î?Ö-glucuronide diffusion extracellular to periplasm | regorafenib-N-ß-glucuronide [extracellular space] <=> regorafenib-N-ß-glucuronide [periplasm] | several | - | - | -
Glucuronate transport in via proton symport regorafenib-glucuronide, periplasmatic | H+ [periplasm] + regorafenib-N-ß-glucuronide [periplasm] => H+ [cytosol] + regorafenib-N-ß-glucuronide [cytosol] | several | - | - | -
beta-glucuronidase reaction product export regorafenib, periplasmatic | Regorafenib [cytosol] => Regorafenib [periplasm] | several | - | - | -
Regorafenib diffusion extracellular to periplasm | Regorafenib [extracellular space] <=> Regorafenib [periplasm] | several | - | - | -
Repaglinide Acyl-Beta-D-Glucuronide diffusion extracellular to periplasm | Repaglinide Acyl-Beta-D-Glucuronide [extracellular space] <=> Repaglinide Acyl-Beta-D-Glucuronide [periplasm] | several | - | - | -
Glucuronate transport in via proton symport Repaglinide Acyl-Beta-D-Glucuronide, periplasmatic | H+ [periplasm] + Repaglinide Acyl-Beta-D-Glucuronide [periplasm] => H+ [cytosol] + Repaglinide Acyl-Beta-D-Glucuronide [cytosol] | several | - | - | -
beta-glucuronidase reaction product export Repaglinide, periplasmatic | Repaglinide [cytosol] => Repaglinide [periplasm] | several | - | - | -
Repaglinide diffusion extracellular to periplasm | Repaglinide [extracellular space] <=> Repaglinide [periplasm] | several | - | - | -
D-ribose diffusion extracellular to periplasm | D-ribose [extracellular space] <=> D-ribose [periplasm] | several | - | - | -
D-ribose transport via ABC system, periplasmatic | ATP [cytosol] + H2O [cytosol] + D-ribose [periplasm] => ADP [cytosol] + H+ [cytosol] + phosphate [cytosol] + D-ribose [cytosol] | several | 3.6.3.17 | - | -
D-ribose transport out via ABC system, periplasmatic | ATP [cytosol] + H2O [cytosol] + D-ribose [cytosol] => ADP [cytosol] + H+ [cytosol] + phosphate [cytosol] + D-ribose [periplasm] | several | - | - | -
L-Rhamnose diffusion extracellular to periplasm | L-Rhamnose [extracellular space] <=> L-Rhamnose [periplasm] | several | - | - | -
L-rhamnose transport via proton symport, periplasmatic | H+ [periplasm] + L-Rhamnose [periplasm] <=> H+ [cytosol] + L-Rhamnose [cytosol] | several | - | - | -
SKF 104557 Carbamyl Glucuronide diffusion extracellular to periplasm | SKF 104557 Carbamyl Glucuronide [extracellular space] <=> SKF 104557 Carbamyl Glucuronide [periplasm] | several | - | - | -
Glucuronate transport in via proton symport SKF 104557 Carbamyl Glucuronide, periplasmatic | H+ [periplasm] + SKF 104557 Carbamyl Glucuronide [periplasm] => H+ [cytosol] + SKF 104557 Carbamyl Glucuronide [cytosol] | several | - | - | -
beta-glucuronidase reaction product export SKF 104557  (N-Despropyl Ropinirole), periplasmatic | SKF 104557 (N-Despropyl Ropinirole) [cytosol] => SKF 104557 (N-Despropyl Ropinirole) [periplasm] | several | - | - | -
SKF 104557  (N-Despropyl Ropinirole) diffusion extracellular to periplasm | SKF 104557 (N-Despropyl Ropinirole) [extracellular space] <=> SKF 104557 (N-Despropyl Ropinirole) [periplasm] | several | - | - | -
SKF 96990 Glucuronide diffusion extracellular to periplasm | SKF 96990 Glucuronide [extracellular space] <=> SKF 96990 Glucuronide [periplasm] | several | - | - | -
Glucuronate transport in via proton symport SKF 96990 Glucuronide, periplasmatic | H+ [periplasm] + SKF 96990 Glucuronide [periplasm] => H+ [cytosol] + SKF 96990 Glucuronide [cytosol] | several | - | - | -
beta-glucuronidase reaction product export SKF 96990, periplasmatic | SKF 96990 [cytosol] => SKF 96990 [periplasm] | several | - | - | -
SKF 96990 diffusion extracellular to periplasm | SKF 96990 [extracellular space] <=> SKF 96990 [periplasm] | several | - | - | -
SKF 89124 Glucuronide diffusion extracellular to periplasm | SKF 89124 Glucuronide [extracellular space] <=> SKF 89124 Glucuronide [periplasm] | several | - | - | -
Glucuronate transport in via proton symport SKF 89124 Glucuronide, periplasmatic | H+ [periplasm] + SKF 89124 Glucuronide [periplasm] => H+ [cytosol] + SKF 89124 Glucuronide [cytosol] | several | - | - | -
beta-glucuronidase reaction product export Hydroxy Ropinirole, periplasmatic | Hydroxy Ropinirole [cytosol] => Hydroxy Ropinirole [periplasm] | several | - | - | -
Hydroxy Ropinirole diffusion extracellular to periplasm | Hydroxy Ropinirole [extracellular space] <=> Hydroxy Ropinirole [periplasm] | several | - | - | -
rosuvastatin-glucuronide diffusion extracellular to periplasm | rosuvastatin-glucuronide [extracellular space] <=> rosuvastatin-glucuronide [periplasm] | several | - | - | -
Glucuronate transport in via proton symport rosuvastatin-glucuronide, periplasmatic | H+ [periplasm] + rosuvastatin-glucuronide [periplasm] => H+ [cytosol] + rosuvastatin-glucuronide [cytosol] | several | - | - | -
beta-glucuronidase reaction product export rosuvastatin, periplasmatic | rosuvastatin [cytosol] => rosuvastatin [periplasm] | several | - | - | -
rosuvastatin diffusion extracellular to periplasm | rosuvastatin [extracellular space] <=> rosuvastatin [periplasm] | several | - | - | -
R-6-Hydroxywarfarin Glucuronate diffusion extracellular to periplasm | R-6-Hydroxywarfarin Glucuronate [extracellular space] <=> R-6-Hydroxywarfarin Glucuronate [periplasm] | several | - | - | -
Glucuronate transport in via proton symport R-6-Hydroxywarfarin Glucuronate, periplasmatic | R-6-Hydroxywarfarin Glucuronate [periplasm] + H+ [periplasm] => R-6-Hydroxywarfarin Glucuronate [cytosol] + H+ [cytosol] | several | - | - | -
beta-glucuronidase reaction product export R-6-Hydroxywarfarin, periplasmatic | R-6-Hydroxywarfarin [cytosol] => R-6-Hydroxywarfarin [periplasm] | several | - | - | -
R-6-Hydroxywarfarin diffusion extracellular to periplasm | R-6-Hydroxywarfarin [extracellular space] <=> R-6-Hydroxywarfarin [periplasm] | several | - | - | -
R-7-Hydroxy Warfarin Glucuronate diffusion extracellular to periplasm | R-7-Hydroxy Warfarin Glucuronate [extracellular space] <=> R-7-Hydroxy Warfarin Glucuronate [periplasm] | several | - | - | -
Glucuronate transport in via proton symport R-7-Hydroxy Warfarin Glucuronate, periplasmatic | R-7-Hydroxy Warfarin Glucuronate [periplasm] + H+ [periplasm] => R-7-Hydroxy Warfarin Glucuronate [cytosol] + H+ [cytosol] | several | - | - | -
beta-glucuronidase reaction product export R-7-Hydroxywarfarin, periplasmatic | R-7-Hydroxywarfarin [cytosol] => R-7-Hydroxywarfarin [periplasm] | several | - | - | -
R-7-Hydroxywarfarin diffusion extracellular to periplasm | R-7-Hydroxywarfarin [extracellular space] <=> R-7-Hydroxywarfarin [periplasm] | several | - | - | -
R-8-Hydroxywarfarin Glucuronate diffusion extracellular to periplasm | R-8-Hydroxywarfarin Glucuronate [extracellular space] <=> R-8-Hydroxywarfarin Glucuronate [periplasm] | several | - | - | -
Glucuronate transport in via proton symport R-8-Hydroxywarfarin Glucuronate, periplasmatic | R-8-Hydroxywarfarin Glucuronate [periplasm] + H+ [periplasm] => R-8-Hydroxywarfarin Glucuronate [cytosol] + H+ [cytosol] | several | - | - | -
beta-glucuronidase reaction product export R-8-Hydroxywarfarin, periplasmatic | R-8-Hydroxywarfarin [cytosol] => R-8-Hydroxywarfarin [periplasm] | several | - | - | -
R-8-Hydroxywarfarin diffusion extracellular to periplasm | R-8-Hydroxywarfarin [extracellular space] <=> R-8-Hydroxywarfarin [periplasm] | several | - | - | -
Salicin diffusion extracellular to periplasm | Salicin [extracellular space] <=> Salicin [periplasm] | several | - | - | -
salicin transport via PEP:Pyr PTS, periplasmatic | Phosphoenolpyruvate [cytosol] + Salicin [periplasm] => Pyruvate [cytosol] + Salicin 6-phosphate [cytosol] | several | - | - | -
D-glucitol diffusion extracellular to periplasm | D-glucitol [extracellular space] <=> D-glucitol [periplasm] | several | - | - | -
D sorbitol transport via PEPPyr PTS, periplasmatic | Phosphoenolpyruvate [cytosol] + D-glucitol [periplasm] => Pyruvate [cytosol] + D-Sorbitol 6-phosphate [cytosol] | several | - | - | -
beta-glucuronidase reaction product export Sb-611855 (Intermediate Of M3), periplasmatic | Sb-611855 (Intermediate Of M3) [cytosol] => Sb-611855 (Intermediate Of M3) [periplasm] | several | - | - | -
Sb-611855 (Intermediate Of M3) diffusion extracellular to periplasm | Sb-611855 (Intermediate Of M3) [extracellular space] <=> Sb-611855 (Intermediate Of M3) [periplasm] | several | - | - | -
beta-glucuronidase reaction product export Sb_Y (Intermediate Of M4), periplasmatic | Sb_Y (Intermediate Of M4) [cytosol] => Sb_Y (Intermediate Of M4) [periplasm] | several | - | - | -
Sb_Y (Intermediate Of M4) diffusion extracellular to periplasm | Sb_Y (Intermediate Of M4) [extracellular space] <=> Sb_Y (Intermediate Of M4) [periplasm] | several | - | - | -
SCH 488128 diffusion extracellular to periplasm | SCH 488128 [extracellular space] <=> SCH 488128 [periplasm] | several | - | - | -
Glucuronate transport in via proton symport SCH 488128, periplasmatic | H+ [periplasm] + SCH 488128 [periplasm] => H+ [cytosol] + SCH 488128 [cytosol] | several | - | - | -
SCH 57871 Glucuronide diffusion extracellular to periplasm | SCH 57871 Glucuronide [extracellular space] <=> SCH 57871 Glucuronide [periplasm] | several | - | - | -
Glucuronate transport in via proton symport SCH 57871 Glucuronide, periplasmatic | H+ [periplasm] + SCH 57871 Glucuronide [periplasm] => H+ [cytosol] + SCH 57871 Glucuronide [cytosol] | several | - | - | -
beta-glucuronidase reaction product export SCH 57871, periplasmatic | SCH 57871 [cytosol] => SCH 57871 [periplasm] | several | - | - | -
SCH 57871 diffusion extracellular to periplasm | SCH 57871 [extracellular space] <=> SCH 57871 [periplasm] | several | - | - | -
selenite diffusion extracellular to periplasm | selenite [extracellular space] <=> selenite [periplasm] | several | - | - | -
selenate diffusion extracellular to periplasm | selenate [extracellular space] <=> selenate [periplasm] | several | - | - | -